# Thiamine metabolism - Polynucleobacter sp. SHI8
KEGG pathway poln00730
Organism: Polynucleobacter sp. SHI8 (Prokaryotes > Bacteria > Betaproteobacteria > Polynucleobacter)
Genes are placed on KEGG's reference pathway by orthology. The organism may not use every step.
Only part of this genome's gene assignments is listed here.
Class: Metabolism > Metabolism of cofactors and vitamins

[Reactions]
1-Deoxy-D-xylulose 5-phosphate + Iminoglycine + Thiocarboxy-[sulfur-carrier protein] => 2-[(2R,5Z)-2-Carboxy-4-methylthiazol-5(2H)-ylidene]ethyl phosphate. 1-Deoxy-D-xylulose 5-phosphate + Iminoglycine + Thiocarboxy-[sulfur-carrier protein] <=> 2-[(2R,5Z)-2-Carboxy-4-methylthiazol-5(2H)-ylidene]ethyl phosphate + Sulfur-carrier protein + 2 H2O (R10247, EC 2.8.1.10). Catalysed by thiazole synthase: thiG (PSHI8_10870).
Aminoimidazole ribotide => 4-Amino-2-methyl-5-(phosphooxymethyl)pyrimidine. Aminoimidazole ribotide + S-Adenosyl-L-methionine <=> 4-Amino-2-methyl-5-(phosphooxymethyl)pyrimidine + 5'-Deoxyadenosine + L-Methionine + Formate + CO (R03472, EC 4.1.99.17). Catalysed by phosphomethylpyrimidine synthase: thiC (PSHI8_10900).
Thiamin monophosphate => Thiamin diphosphate. ATP + Thiamin monophosphate <=> ADP + Thiamin diphosphate (R00617, EC 2.7.4.16). Catalysed by thiamine-monophosphate kinase: thiL (PSHI8_02370).
Thiamin monophosphate => Thiamine. Thiamin monophosphate + H2O <=> Thiamine + Orthophosphate (R02135, EC 3.1.3.100). Catalysed by ribosome biogenesis GTPase / thiamine phosphate phosphatase: rsgA (PSHI8_14720).
Thiamin diphosphate => Thiamin monophosphate. Thiamin diphosphate + H2O <=> Thiamin monophosphate + Orthophosphate (R00615, EC 3.6.1.-). Catalysed by ribosome biogenesis GTPase / thiamine phosphate phosphatase: rsgA.
Thiamin diphosphate => Thiamin triphosphate. Thiamin diphosphate + ADP <=> Thiamin triphosphate + AMP (R11319, EC 2.7.4.3). Catalysed by adenylate kinase: adK (PSHI8_03350).
D-Glyceraldehyde 3-phosphate + Pyruvate => 1-Deoxy-D-xylulose 5-phosphate. Pyruvate + D-Glyceraldehyde 3-phosphate <=> 1-Deoxy-D-xylulose 5-phosphate + CO2 (R05636, EC 2.2.1.7). Catalysed by 1-deoxy-D-xylulose-5-phosphate synthase: dxs_1 (PSHI8_19020), dxs_2 (PSHI8_19740).
[Enzyme]-cysteine + L-Cysteine => [Enzyme]-S-sulfanylcysteine. [Enzyme]-cysteine + L-Cysteine <=> [Enzyme]-S-sulfanylcysteine + L-Alanine (R07460, EC 2.8.1.7). Catalysed by cysteine desulfurase: iscS (PSHI8_08730).
